# Cardiolipin Biosynthesis CL(i-14:0/15:0/i-19:0/20:0) (PW234974)

Organism: Homo sapiens
Category: Metabolic

## Description
Cardiolipin (CL) is an important component of the inner mitochondrial membrane where it constitutes about 20% of the total lipid composition. It is essential for the optimal function of numerous enzymes that are involved in mitochondrial energy metabolism (Wikipedia). Cardiolipin biosynthesis occurs mainly in the mitochondria, but there also exists an alternative synthesis route for CDP-diacylglycerol that takes place in the endoplasmic reticulum. This second route may supplement this pathway. All membrane-localized enzymes are coloured dark green in the image. First, dihydroxyacetone phosphate (or glycerone phosphate) from glycolysis is used by the cytosolic enzyme glycerol-3-phosphate dehydrogenase [NAD(+)] to synthesize sn-glycerol 3-phosphate. Second, the mitochondrial outer membrane enzyme glycerol-3-phosphate acyltransferase esterifies an acyl-group to the sn-1 position of sn-glycerol 3-phosphate to form 1-acyl-sn-glycerol 3-phosphate (lysophosphatidic acid or LPA). Third, the enzyme 1-acyl-sn-glycerol-3-phosphate acyltransferase converts LPA into phosphatidic acid (PA or 1,2-diacyl-sn-glycerol 3-phosphate) by esterifying an acyl-group to the sn-2 position of the glycerol backbone. PA is then transferred to the inner mitochondrial membrane to continue cardiolipin synthesis. Fourth, magnesium-dependent phosphatidate cytidylyltransferase catalyzes the conversion of PA into CDP-diacylglycerol. Fifth, CDP-diacylglycerol--glycerol-3-phosphate 3-phosphatidyltransferase synthesizes phosphatidylglycerophosphate (PGP). Sixth, phosphatidylglycerophosphatase and protein-tyrosine phosphatase dephosphorylates PGP to form phosphatidylglycerol (PG). Last, cardiolipin synthase catalyzes the synthesis of cardiolipin by transferring a phosphatidyl group from a second CDP-diacylglycerol to PG. It requires a divalent metal cation cofactor.

## Reactions among these elements
1. Dihydroxyacetone phosphate + NADH => Glycerol 3-phosphate + NAD; enzyme: Glycerol-3-phosphate dehydrogenase [NAD(+)], cytoplasmic (GPD1)
2. Isotetradecanoyl-CoA + Glycerol 3-phosphate => Coenzyme A + LysoPA(i-14:0/0:0); enzyme: Glycerol-3-phosphate acyltransferase (GPAM)

## Proteins
Glycerol-3-phosphate dehydrogenase [NAD(+)], cytoplasmic (GPD1, P21695); 1-Acyl-sn-glycerol-3-phosphate acyltransferase epsilon (AGPAT5, Q9NUQ2); Phosphatidate cytidylyltransferase 2 (CDS2, O95674); CDP-diacylglycerol--glycerol-3-phosphate 3-phosphatidyltransferase, mitochondrial (PGS1, Q32NB8); Phosphatidylglycerophosphatase and protein-tyrosine phosphatase 1 (PTPMT1, Q8WUK0); Cardiolipin synthase (CRLS1, Q9UJA2)

## Metabolites
Cytidine monophosphate; Cytidine triphosphate; Dihydroxyacetone phosphate; Glycerol 3-phosphate; Isotetradecanoyl-CoA; LysoPA(i-14:0/0:0); NAD; NADH; Pentadecanoyl-CoA; PG(16:0/16:0)

## References
PMID 16678169, PMID 21173190, PMID 22409430, PMID 18238778, PMID 16460752